861.4 (emmamglass/ProbioticsAndWomensHealth): Porphyrin and chlorophyll metabolism
Organism: Fusobacterium ulcerans
37 reactions and 42 genes.
The model file names no subsystems; reactions are grouped by the subsystem or pathway that their identifiers have in BiGG, VMH, KEGG or MetaCyc, so a group may be only a fragment of its pathway.
Gene identifiers with a prefix, such as ful:C4N20_15040, appear to be sequence matches in KEGG and can belong to other species.

reaction | equation | compartment | EC | gene rule | PMID
precorrin-6Y:NADP+ oxidoreductase | NADP + Precorrin 6B ⇌ Precorrin 6A + NADPH + H+ | cytosol | 1.3.1.54 | ful:C4N20_15040 | -
Coproporphyrinogen-Iii:S-Adenosyl-L-Methionine Oxidoreductase(Decarboxylating) | CoproporphyrinogenIII + 2 S-Adenosyl-L-methionine ⇌ 2 L-Methionine + ProtoporphyrinogenIX + 2 5'-Deoxyadenosine + 2 CO2 | cytosol | 1.3.98.3, 1.3.99.22 | fmo:C4N19_07985 or ctet:BN906_02785 or leq:BCB68_04710 or smf:Smon_1108 or apal:BN85408930 or ful:C4N20_08985 | -
precorrin-8X methylmutase | Cobalt-precorrin 8 ⇌ Cobyrinate + H+ | cytosol | 5.4.1.2, 5.4.99.60 | ful:C4N20_15080 | -
Cobyrinate:L-Glutamine Amido-Ligase (Adp-Forming) | 2 H2O + 2 ATP + 2 L-Glutamine + Cobyrinate ⇌ Cob(II)yrinate diamide + 2 ADP + 2 Phosphate + 2 L-Glutamate + 2 H+ | cytosol | 6.3.5.11 | ful:C4N20_15085 | -
adenosylcobyric acid synthase (glutamine-hydrolysing) | Adenosyl cobyrinate diamide + 4 H2O + 4 ATP + 4 L-Glutamine ⇌ Adenosylcobyric acid + 4 ADP + 4 Phosphate + 4 L-Glutamate + 4 H+ | cytosol | 6.3.5.10 | ful:C4N20_15100 or ful:C4N20_00515 | -
rxn06887 | 2 H2O + 2 ATP + 2 L-Glutamine + Hydrogenobyrinate ⇌ Hydrogenobyrinate diamide + 2 ADP + 2 Phosphate + 2 L-Glutamate + 2 H+ | cytosol | 6.3.5.9 | ful:C4N20_15085 | -
Adenosylcobinamide-Phosphate Synthase | (R)-1-Aminopropan-2-yl phosphate + ATP + Adenosylcobyric acid ⇌ Adenosyl cobinamide phosphate + ADP + Phosphate + H+ | cytosol | 6.3.1.10 | ful:C4N20_15095 or thv:ADU37_CDS17790 | -
rxn04413 | GTP + Adenosyl cobinamide ⇌ GDP + H+ + Adenosyl cobinamide phosphate | cytosol | 2.7.1.156 | ful:C4N20_10985 | -
Adenosyl cobinamide phosphate guanyltransferase | GTP + Adenosyl cobinamide phosphate ⇌ Adenosylcobinamide-GDP + PPi | cytosol | 2.7.7.62 | ful:C4N20_10985 | -
Cobs | alpha-Ribazole + Adenosylcobinamide-GDP ⇌ Calomide + H+ + GMP | cytosol | 2.7.8.26 | ful:C4N20_10990 | -
Atp:Cob(I)Alamin Co-Beta-Adenosyltransferase | Cbl + ATP ⇌ Calomide + Triphosphate | cytosol | 2.5.1.17 | tto:Thethe_02117 or ful:C4N20_11695 | -
ATP:cobinamide Cobeta-adenosyltransferase | Cobinamide + ATP ⇌ Triphosphate + Adenosyl cobinamide | cytosol | 2.5.1.17 | tto:Thethe_02117 or ful:C4N20_11695 | -
ATP:cob(I)yrinic acid-a,c-diamide Cobeta-adenosyltransferase | Cob(I)yrinate diamide + ATP ⇌ Adenosyl cobyrinate diamide + Triphosphate | cytosol | 2.5.1.17 | tto:Thethe_02117 or ful:C4N20_11695 | -
adenosylcobyric acid:(R)-1-aminopropan-2-ol ligase (ADP-forming) | 1-Aminopropan-2-ol + ATP + Adenosylcobyric acid ⇌ Adenosyl cobinamide + ADP + Phosphate + H+ | cytosol | 6.3.1.10 | ful:C4N20_15095 or thv:ADU37_CDS17790 | -
Adenosyl cobinamide kinase | Adenosyl cobinamide + ATP ⇌ Adenosyl cobinamide phosphate + ADP + H+ | cytosol | 2.7.1.156 | ful:C4N20_10985 | -
Precorrin 8X 11,12-methylmutase | Precorrin 8 + 3 H+ ⇌ Hydrogenobyrinate | cytosol | 5.4.1.2, 5.4.99.61 | ful:C4N20_15080 | -
Magnesium-protoporphyrin IX chelatase | Mg + Protoporphyrin + H2O + ATP ⇌ Mg-protoporphyrin IX + ADP + Phosphate + 3 H+ | cytosol | 6.6.1.1 | mka:MK0192 or ppd:Ppro_2084 | -
S-Adenosyl-L-methionine:precorrin-3B C17-methyltransferase | Precorrin 3B + S-Adenosyl-L-methionine ⇌ Precorrin 4 + S-Adenosyl-homocysteine + 2 H+ | cytosol | 2.1.1.131 | ful:C4N20_15045 | -
S-Adenosyl-L-Methionine:Cobalt-Precorrin-5B (C1)-Methyltransferase | Cobalt-precorrin 5B + S-Adenosyl-L-methionine ⇌ Cobalt-precorrin 6 + S-Adenosyl-homocysteine + H+ | cytosol | 2.1.1.195 | fpa:FPR_29210 or fpra:CG447_11805 or fpr:FP2_02770 or shi:Shel_21220 or ful:C4N20_15075 or pth:PTH_0951 | -
Uroporphyrinogen Methyltransferase | 2 S-Adenosyl-L-methionine + UroporphyrinogenIII ⇌ Precorrin 2 + 2 S-Adenosyl-homocysteine + H+ | cytosol | 2.1.1.107 | ful:C4N20_05705 | -
precorrin-3B C17-methyltransferase | Cobalt-precorrin 3 + S-Adenosyl-L-methionine ⇌ Cobalt-precorrin 4 + S-Adenosyl-homocysteine + H+ | cytosol | 2.1.1.131 | ful:C4N20_15045 | -
S-Adenosyl-L-methionine:precorrin-4 C20-methyltransferase | S-Adenosyl-L-methionine + Precorrin 2 ⇌ Precorrin 3A + S-Adenosyl-homocysteine + H+ | cytosol | 2.1.1.130 | ful:C4N20_15060 | -
S-adenosyl-L-methionine:cobalt-factor-II C20-methyltransferase | S-Adenosyl-L-methionine + Cobalt-precorrin 2 ⇌ Cobalt-factor III + S-Adenosyl-homocysteine + H+ | cytosol | 2.1.1.151 | ful:C4N20_15060 | -
S-adenosyl-L-methionine:precorrin-4 C11 methyltransferase | S-Adenosyl-L-methionine + Precorrin 4 ⇌ Precorrin 5 + S-Adenosyl-homocysteine + H+ | cytosol | 2.1.1.133 | mif:Metin_1179 or ful:C4N20_15055 | -
Precorrin-4 C11-Methyltransferase | S-Adenosyl-L-methionine + Cobalt-precorrin 4 ⇌ Cobalt-precorrin 5 + S-Adenosyl-homocysteine | cytosol | 2.1.1.133 | mif:Metin_1179 or ful:C4N20_15055 | -
Cobalt-Precorrin5A Hydrolase | H2O + Cobalt-precorrin 5 ⇌ H+ + Acetaldehyde + Cobalt-precorrin 5B | cytosol | 3.7.1.12 | ful:C4N20_15050 | -
S-Adenosyl-L-methionine:uroporphyrin-III C-methyltransferase | NAD + Precorrin 2 ⇌ NADH + 2 H+ + Sirohydrochlorin | cytosol | 1.3.1.76 | ful:C4N20_05720 | -
Anaerobic Cobalt Chelatase | Co2+ + Sirohydrochlorin ⇌ Cobalt-precorrin 2 + 2 H+ | cytosol | 4.99.1.3 | kal:KALB_1452 or vbc:C5Q97_14600 or ful:C4N20_15970 | -
Sirohydrochlorin Ferrochelatase | Fe2+ + Sirohydrochlorin ⇌ Siroheme + 2 H+ | cytosol | 4.99.1.4 | ful:C4N20_05720 | -
precorrin-6A reductase | NADPH + 2 H+ + Cobalt-precorrin 6 ⇌ Cobalt-precorrin 6B + NADP | cytosol | 1.3.1.54 | ful:C4N20_15040 | -
(S)-4-Amino-5-oxopentanoate 4,5-aminomutase | L-Glutamate1-semialdehyde ⇌ 5-Aminolevulinate | cytosol | 5.4.3.8 | ful:C4N20_05715 | -
5-Aminolevulinate hydro-lyase(adding 5-aminolevulinate and | 2 5-Aminolevulinate → Porphobilinogen + 2 H2O + H+ | cytosol | 4.2.1.24 | ful:C4N20_05710 | -
(4-[2-carboxyethyl]-3-[carboxymethyl]pyrrol-2-yl)methyltransferase (hydrolysing) | H2O + 4 Porphobilinogen → 4 NH3 + Hydroxymethylbilane | cytosol | 2.5.1.61, 4.3.1.8 | ful:C4N20_05700 | -
Hydroxymethylbilane hydro-lyase(cyclizing) | Hydroxymethylbilane ⇌ UroporphyrinogenIII + H2O | cytosol | 4.2.1.75 | ful:C4N20_05705 | -
L-threonine-O-3-phosphate carboxy-lyase | L-Threonine phosphate + H+ → CO2 + (R)-1-Aminopropan-2-yl phosphate | cytosol | 4.1.1.81 | ful:C4N20_15090 | -
CobT | Dimethylbenzimidazole + Nicotinate ribonucleotide ⇌ H+ + Niacin + alpha-Ribazole 5'-phosphate | cytosol | 2.4.2.21 | ful:C4N20_11000 | -
alpha-ribazole 5-phosphate phosphatase | alpha-Ribazole 5'-phosphate + H2O → alpha-Ribazole + Phosphate | cytosol | 3.1.3.73 | lot:AXF11_05670 or ful:C4N20_10995 | -